Alanine, aspartate and glutamate metabolism - Methanosphaera sp. BMS
KEGG pathway metb00250
Organism: Methanosphaera sp. BMS (Prokaryotes > Archaea > Methanobacteriota > Methanosphaera)
Projected from a reference pathway through KEGG orthologs, so not all of it need apply to this organism.
Only part of this genome's gene assignments is listed here.
Class: Metabolism > Amino acid metabolism

Reactions
- L-Glutamate <=> Ammonia + 2-Oxoglutarate. L-Glutamate + NADP+ + H2O <=> 2-Oxoglutarate + Ammonia + NADPH + H+ (R00248, EC 1.4.1.4). Catalysed by glutamate dehydrogenase (NADP+): AW729_08445.
- L-Glutamate => L-Glutamine. ATP + L-Glutamate + Ammonia <=> ADP + Orthophosphate + L-Glutamine (R00253, EC 6.3.1.2). Catalysed by glutamine synthetase: AW729_02105, AW729_06005.
- L-Glutamine => Ammonia + L-Glutamate. L-Glutamine + H2O <=> L-Glutamate + Ammonia (R00256, EC 3.5.1.2, 6.3.5.5). Catalysed by carbamoyl-phosphate synthase large subunit: AW729_09765; carbamoyl-phosphate synthase small subunit: AW729_09760; phosphoribosylformylglycinamidine synthase subunit PurQ / glutaminase: AW729_09800.
- L-Glutamine => Carbamoyl phosphate. 2 ATP + L-Glutamine + HCO3- + H2O <=> 2 ADP + Orthophosphate + L-Glutamate + Carbamoyl phosphate (R00575, EC 6.3.5.5). Catalysed by carbamoyl-phosphate synthase large subunit: AW729_09765; carbamoyl-phosphate synthase small subunit: AW729_09760.
- 2-Oxoglutaramate => 2-Oxoglutarate. 2-Oxoglutaramate + H2O <=> 2-Oxoglutarate + Ammonia (R00269, EC 3.5.1.3). Catalysed by omega-amidase: AW729_06340.
- L-Glutamine => D-Glucosamine 6-phosphate. L-Glutamine + D-Fructose 6-phosphate <=> L-Glutamate + D-Glucosamine 6-phosphate (R00768, EC 2.6.1.16). Catalysed by glutamine---fructose-6-phosphate transaminase (isomerizing): AW729_00415, AW729_09785.
- L-Glutamine => 5-Phosphoribosylamine. 5-Phosphoribosylamine + Diphosphate + L-Glutamate <=> L-Glutamine + 5-Phospho-alpha-D-ribose 1-diphosphate + H2O (R01072, EC 2.4.2.14). Catalysed by amidophosphoribosyltransferase: AW729_10165.
- 2-Oxosuccinamate => Oxaloacetate. 2-Oxosuccinamate + H2O <=> Oxaloacetate + Ammonia (R00348, EC 3.5.1.3). Catalysed by omega-amidase: AW729_06340.
- L-Aspartate <=> Oxaloacetate. L-Aspartate + 2-Oxoglutarate <=> Oxaloacetate + L-Glutamate (R00355, EC 2.6.1.1). Catalysed by aspartate aminotransferase: AW729_03765.
- L-Aspartate <=> L-Asparagine. ATP + L-Aspartate + L-Glutamine + H2O <=> AMP + Diphosphate + L-Asparagine + L-Glutamate (R00578, EC 6.3.5.4). Catalysed by asparagine synthase (glutamine-hydrolysing): AW729_03665.
- L-Aspartate => N6-(1,2-Dicarboxyethyl)-AMP. GTP + IMP + L-Aspartate <=> GDP + Orthophosphate + N6-(1,2-Dicarboxyethyl)-AMP (R01135, EC 6.3.4.4). Catalysed by adenylosuccinate synthase: AW729_00100.
- N6-(1,2-Dicarboxyethyl)-AMP => Fumarate. N6-(1,2-Dicarboxyethyl)-AMP <=> Fumarate + AMP (R01083, EC 4.3.2.2). Catalysed by adenylosuccinate lyase: AW729_09460.
- L-Aspartate => N-Carbamoyl-L-aspartate. Carbamoyl phosphate + L-Aspartate <=> Orthophosphate + N-Carbamoyl-L-aspartate (R01397, EC 2.1.3.2). Catalysed by aspartate carbamoyltransferase catalytic subunit: AW729_07320; aspartate carbamoyltransferase regulatory subunit: AW729_03955.
- L-Aspartate => N-(L-Arginino)succinate. ATP + L-Citrulline + L-Aspartate <=> AMP + Diphosphate + N-(L-Arginino)succinate (R01954, EC 6.3.4.5). Catalysed by argininosuccinate synthase: AW729_08185.
- N-(L-Arginino)succinate => Fumarate. N-(L-Arginino)succinate <=> Fumarate + L-Arginine (R01086, EC 4.3.2.1). Catalysed by argininosuccinate lyase: AW729_04465.
